AGORA2 Enterococcus faecalis UAA702: genome-scale metabolic model of Enterococcus faecalis UAA702 (version 2.01)
AGORA2 reconstructs the metabolism of human-associated microbes: drafts from KBase/ModelSEED refined with the DEMETER pipeline (Heinken et al. 2023, PMID 36658342).

The model has 2052 reactions, 1708 metabolites and 808 genes. Metabolites by compartment: cytosol 1226, extracellular space 482.

Subsystems (reactions, genes):
- Exchange/demand reaction: 497, 120
- Transport, extracellular: 494, 190
- Drug metabolism: 176, 8
- Glycerophospholipid metabolism: 155, 20
- Fatty acid synthesis: 109, 6
- Nucleotide interconversion: 70, 35
- Cell wall biosynthesis: 64, 31
- Glycolysis/gluconeogenesis: 30, 39
- Ubiquinone and other terpenoid-quinone biosynthesis: 24, 9
- Pentose phosphate pathway: 23, 19
- Folate metabolism: 22, 15
- Pyrimidine synthesis: 22, 16
- Peptide metabolism: 18, 2
- Pyruvate metabolism: 17, 23
- Valine, leucine, and isoleucine metabolism: 16, 8
- Pyrimidine catabolism: 16, 12
- Arginine and proline metabolism: 15, 19
- Aminosugar metabolism: 14, 19
- Purine catabolism: 12, 12
- Methionine and cysteine metabolism: 12, 17
- Glycine, serine, alanine, and threonine metabolism: 12, 10
- Terpenoid backbone biosynthesis: 12, 6
- Vitamin B12 metabolism: 11, 1
- Purine synthesis: 11, 13
- Reactions with no subsystem: 11, 10
- Phenylalanine metabolism: 11, 13
- NAD metabolism: 11, 9
- Galactose metabolism: 10, 17
- Starch and sucrose metabolism: 10, 11
- Inositol phosphate metabolism: 9, 6
- CoA synthesis: 9, 9
- Fructose and mannose metabolism: 9, 8
- Thiamine metabolism: 9, 10
- Lysine metabolism: 7, 6
- Glutamate metabolism: 7, 8
- Heme synthesis: 7, 2
- Pentose and glucuronate interconversions: 6, 8
- Alanine and aspartate metabolism: 6, 7
- Vitamin B2 metabolism: 6, 8
- Tyrosine metabolism: 5, 6
- Squalene and cholesterol synthesis: 5, 5
- Propanoate metabolism: 4, 4
- Nucleotide salvage pathway: 4, 4
- Glutathione metabolism: 4, 4
- Citric acid cycle: 4, 5
- Cholesterol metabolism: 4, 5
- Urea cycle: 4, 2
- Vitamin B6 metabolism: 3, 4
- Fatty acid oxidation: 3, 5
- Butanoate metabolism: 3, 2
- Plant polysaccharide degradation: 3, 0
- Glyoxylate and dicarboxylate metabolism: 3, 2
- ROS detoxification: 3, 4
- Nucleotide sugar metabolism: 2, 3
- tRNA Charging: 2, 1
- Selenoamino acid metabolism: 2, 2
- Unassigned: 2, 6
- Benzoate degradation: 1, 1
- Aminobenzoate degradation: 1, 1
- Ascorbate and aldarate metabolism: 1, 1
- Biotin metabolism: 1, 3
- Tetrahydrobiopterin metabolism: 1, 1
- Miscellaneous: 1, 0
- Biosynthesis of siderophore group nonribosomal peptides: 1, 1
- Oxidative phosphorylation: 1, 1
- Lipoate metabolism: 1, 2
- Lipopolysaccharide biosynthesis: 1, 1
- Others: 1, 1
- Sulfur metabolism: 1, 2